Ascorbate and aldarate metabolism in Escherichia coli 2719100
Subsystem of AGORA2 Escherichia coli 2719100, a genome-scale metabolic model of Escherichia coli 2719100, version 2.01. It holds 8 reactions and 13 genes.

1. 2-Dehydro-3-deoxy-L-arabinonate hydro-lyase (2DDPENTHL), EC 4.2.1.43
   2-Dehydro-3-deoxy-L-pentonate -> 2,5-Dioxopentanoate + Water  (cytosol)
   Genes: WP_000048193.1 or EC2719100_RS13345

2. L-ascorbate 6-phosphate lactonase (ASCBPL), EC 3.1.1.-
   L-ascorbate-6-phosphate + Water -> 3-keto-L-gulonate-6-phosphate + proton  (cytosol)
   Genes: EC2719100_RS26135

3. galactarate dehydratase (GALCTD), EC 4.2.1.42
   D-Galactarate -> 5-Dehydro-4-deoxy-D-glucarate + Water  (cytosol)
   Genes: (EC2719100_RS19855 or WP_001273763.1) or (EC2719100_RS23165 or EC2719100_RS13280 or WP_001226588.1 or WP_001383310.1)

4. 5-dehydro-4-deoxyglucarate aldolase (GLCRAL), EC 4.1.2.20
   5-Dehydro-4-deoxy-D-glucarate -> 2-Hydroxy-3-oxopropanoate + Pyruvate  (cytosol)
   Genes: EC2719100_RS19845

5. 2-dehydro-3-deoxyglucarate aldolase (EC 4.1.2.20) (2DH3DGLCA)
   2-Hydroxy-3-oxopropanoate + Pyruvate <-> 2-Dehydro-3-deoxy-D-glucarate  (cytosol)
   Genes: EC2719100_RS19845

6. glucarate dehydratase (GLCRD), EC 4.2.1.40
   D-glucarate(2-) -> 5-Dehydro-4-deoxy-D-glucarate + Water  (cytosol)
   Genes: EC2719100_RS17870 or WP_000098255.1

7. D-glucarate hydro-lyase (GLCRHL), EC 4.2.1.40
   D-glucarate(2-) -> 2-Dehydro-3-deoxy-D-glucarate + Water  (cytosol)
   Genes: EC2719100_RS17870 or WP_000098255.1

8. L-Gulono-1,4-lactone lactonohydrolase (LGCN14LACH)
   L-gulono-1,4-lactone + Water <-> L-gulonate + proton  (cytosol)
   Genes: WP_000635545.1